One subsystem of 1496.5989.PATRIC.KEGGprot.bhi (csbl/cdifficile_diet_interactions), a genome-scale metabolic model of an organism or community that the file does not name: 3 reactions and 6 genes.
The model file names no subsystems; reactions are grouped by the subsystem or pathway that their identifiers have in BiGG, VMH, KEGG or MetaCyc, so a group may be only a fragment of its pathway.
The model names genes by KEGG entries, such as pnp:IJ22_48610. These are probably homologs, not this organism's own genes.

1. 2-Hydroxy-6-oxoocta-2,4,7-trienoate formylhydrolase, EC 3.7.1.9
   2-Hydroxy-6-oxoocta-2,4,7-trienoate + H2O -> Acrylate + Oxopent-4-enoate + H+  (cytosol)
   Genes: pnp:IJ22_48610

2. Acrylamidase, EC 3.5.1.4
   Acrylamide + H2O -> NH3 + Acrylate  (cytosol)
   Genes: fbt:D770_25305 or vei:Veis_0353 or lagg:B0E33_10030

3. NIT2 (NITRILASE 2), EC 3.5.5.1
   NH3 + PACT -> Benzyl cyanide + 2 H2O + H+  (cytosol)
   Genes: lrs:PX52LOC_04805 or cdf:CD630_28420

Subsystem: Styrene degradation